KBase model GCF_000227665.2: Methane metabolism
Organism: Thiomicrospira aerophila AL3
3 reactions and 3 genes.
The model file names no subsystems; reactions are grouped by the subsystem or pathway that their identifiers have in BiGG, VMH, KEGG or MetaCyc, so a group may be only a fragment of its pathway.

1. ATP:D-fructose-6-phosphate 1-phosphotransferase (rxn00545_c0), EC 2.7.1.11
   ATP + D-fructose-6-phosphate <=> ADP + H+ + D-fructose-1,6-bisphosphate  (cytosol)
   Genes: THIAE_RS01910

2. D-Fructose-1,6-bisphosphate 1-phosphohydrolase (rxn00549_c0), EC 3.1.3.11
   H2O + D-fructose-1,6-bisphosphate => Phosphate + D-fructose-6-phosphate  (cytosol)
   Genes: THIAE_RS02465

3. D-fructose-1,6-bisphosphate D-glyceraldehyde-3-phosphate-lyase (glycerone-phosphate-forming) (rxn00786_c0), EC 4.1.2.13
   D-fructose-1,6-bisphosphate <=> Glycerone-phosphate + Glyceraldehyde3-phosphate  (cytosol)
   Genes: THIAE_RS00555